# Cardiolipin Biosynthesis CL(i-13:0/22:0/22:0/i-24:0) (SMP0253349)

Organism: Homo sapiens
Category: Metabolite Pathway / Metabolic

## Summary
Cardiolipin (CL) is an important component of the inner mitochondrial membrane where it constitutes about 20% of the total lipid composition. It is essential for the optimal function of numerous enzymes that are involved in mitochondrial energy metabolism (Wikipedia). Cardiolipin biosynthesis occurs mainly in the mitochondria, but there also exists an alternative synthesis route for CDP-diacylglycerol that takes place in the endoplasmic reticulum. This second route may supplement this pathway. All membrane-localized enzymes are coloured dark green in the image. First, dihydroxyacetone phosphate (or glycerone phosphate) from glycolysis is used by the cytosolic enzyme glycerol-3-phosphate dehydrogenase [NAD(+)] to synthesize sn-glycerol 3-phosphate. Second, the mitochondrial outer membrane enzyme glycerol-3-phosphate acyltransferase esterifies an acyl-group to the sn-1 position of sn-glycerol 3-phosphate to form 1-acyl-sn-glycerol 3-phosphate (lysophosphatidic acid or LPA). Third, the enzyme 1-acyl-sn-glycerol-3-phosphate acyltransferase converts LPA into phosphatidic acid (PA or 1,2-diacyl-sn-glycerol 3-phosphate) by esterifying an acyl-group to the sn-2 position of the glycerol backbone. PA is then transferred to the inner mitochondrial membrane to continue cardiolipin synthesis. Fourth, magnesium-dependent phosphatidate cytidylyltransferase catalyzes the conversion of PA into CDP-diacylglycerol. Fifth, CDP-diacylglycerol--glycerol-3-phosphate 3-phosphatidyltransferase synthesizes phosphatidylglycerophosphate (PGP). Sixth, phosphatidylglycerophosphatase and protein-tyrosine phosphatase dephosphorylates PGP to form phosphatidylglycerol (PG). Last, cardiolipin synthase catalyzes the synthesis of cardiolipin by transferring a phosphatidyl group from a second CDP-diacylglycerol to PG. It requires a divalent metal cation cofactor.

## Reactions among these elements
1. Dihydroxyacetone phosphate + NADH => Glycerol 3-phosphate + NAD; catalyst: Glycerol-3-phosphate dehydrogenase [NAD(+)], cytoplasmic (GPD1)
2. Isotridecanoyl-CoA + Glycerol 3-phosphate => Coenzyme A + LysoPA(i-13:0/0:0); catalyst: Glycerol-3-phosphate acyltransferase (GPAM)

## Proteins
Glycerol-3-phosphate dehydrogenase [NAD(+)], cytoplasmic (GPD1, P21695); 1-Acyl-sn-glycerol-3-phosphate acyltransferase epsilon (AGPAT5, Q9NUQ2); Phosphatidate cytidylyltransferase 2 (CDS2, O95674); CDP-diacylglycerol--glycerol-3-phosphate 3-phosphatidyltransferase, mitochondrial (PGS1, Q32NB8); Phosphatidylglycerophosphatase and protein-tyrosine phosphatase 1 (PTPMT1, Q8WUK0); Cardiolipin synthase (CRLS1, Q9UJA2); Glycerol-3-phosphate acyltransferase

## Genes in the diagram
GPAM

## Metabolites
Coenzyme A; Cytidine monophosphate; Cytidine triphosphate; Dihydroxyacetone phosphate; Docosanoyl-CoA; Glycerol 3-phosphate; Hydrogen Ion; Isotridecanoyl-CoA; LysoPA(i-13:0/0:0); NAD; NADH; PG(16:0/16:0); Phosphate; Pyrophosphate; Water

## References
PMID 16678169, PMID 21173190, PMID 22409430, PMID 18238778, PMID 16460752, PMID 24549054, PMID 7772607, PMID 14702039, PMID 17974005